Biotin metabolism in Geobacter sulfurreducens (strain DL-1 / KN400)
Subsystem of Path2Models BMID000000142315, a genome-scale metabolic model of Geobacter sulfurreducens (strain DL-1 / KN400). It holds 15 reactions and 15 genes.
The model assigns no subsystems; reactions are grouped by the KEGG pathway of their KEGG reaction, so a group may be only a fragment of its pathway. Arrows are two-way because the pipeline did not curate directions.

- H(+) + AMP + Holo-[carboxylase] ⇌ biotinyl-5'-AMP + Apo-[carboxylase] in the intracellular. Biotinyl-5'-AMP:apo-[carboxylase] ligase (AMP-forming) (EC 6.3.4.10, 6.3.4.11, 6.3.4.15, 6.3.4.9), encoded by KN400_1961. KEGG R05145.
- H(+) + ATP + biotin ⇌ diphosphate(3-) + biotinyl-5'-AMP in the intracellular. biotin:CoA ligase (AMP-forming) (EC 6.2.1.11, 6.3.4.10, 6.3.4.11, 6.3.4.15, 6.3.4.9), encoded by KN400_1961. KEGG R01074.
- 3 H(+) + dethiobiotin(1-) + ADP + phosphate ⇌ 7,8-diaminononanoate cation + CO(2) + ATP in the intracellular. 7,8-Diaminononanoate:carbon-dioxide cyclo-ligase (EC 6.3.3.3), encoded by KN400_1605. KEGG R03182.
- CO(2) + holo-[acyl-carrier protein] + 3-Ketopimeloyl-[acp] methyl ester ⇌ carboxyacetyl-[acyl-carrier protein] + Glutaryl-[acp] methyl ester in the intracellular. glutaryl-[acp]-methyl-ester:malonyl-[acyl-carrier protein] C-acyltransferase (decarboxylating) (EC 2.3.1.179, 2.3.1.41), encoded by KN400_3107 or KN400_3117 or KN400_0434 or KN400_1627. KEGG R10119.
- H(+) + NADPH + Enoylglutaryl-[acp] methyl ester ⇌ NADP(+) + Glutaryl-[acp] methyl ester in the intracellular. glutaryl-[acp]-methyl-ester:NADP+ oxidoreductase (EC 1.3.1.10), encoded by KN400_0990. KEGG R10118.
- H(+) + NADPH + 3-Ketoglutaryl-[acp] methyl ester ⇌ NADP(+) + 3-Hydroxyglutaryl-[acp] methyl ester in the intracellular. 3-hydroxyglutaryl-[acp]-methyl-ester:NADP+ oxidoreductase (EC 1.1.1.100), encoded by KN400_0435 or KN400_1625. KEGG R10116.
- H2O + Enoylglutaryl-[acp] methyl ester ⇌ 3-Hydroxyglutaryl-[acp] methyl ester in the intracellular. 3-hydroxyglutaryl-[acp]-methyl-ester hydro-lyase (EC 4.2.1.59), encoded by KN400_0432 or KN400_2211. KEGG R10117.
- H(+) + NADPH + 3-Ketopimeloyl-[acp] methyl ester ⇌ NADP(+) + 3-Hydroxypimeloyl-[acp] methyl ester in the intracellular. 3-hydroxypimeloyl-[acp]-methyl-ester:NADP+ oxidoreductase (EC 1.1.1.100), encoded by KN400_0435 or KN400_1625. KEGG R10120.
- H2O + Enoylpimeloyl-[acp] methyl ester ⇌ 3-Hydroxypimeloyl-[acp] methyl ester in the intracellular. 3-hydroxypimeloyl-[acp]-methyl-ester hydro-lyase (EC 4.2.1.59), encoded by KN400_0432 or KN400_2211. KEGG R10121.
- H(+) + NADPH + Enoylpimeloyl-[acp] methyl ester ⇌ Pimelyl-[acyl-carrier protein] methyl ester + NADP(+) in the intracellular. pimelyl-[acyl-carrier protein]-methyl-ester:NADP+ oxidoreductase (EC 1.3.1.10), encoded by KN400_0990. KEGG R10122.
- Pimelyl-[acyl-carrier protein] + methanol ⇌ Pimelyl-[acyl-carrier protein] methyl ester + H2O in the intracellular. pimelyl-[acyl-carrier protein] methyl ester hydrolase (EC 3.1.1.85), encoded by KN400_2567. KEGG R09725.
- H(+) + S-adenosyl-L-homocysteine + Malonyl-[acp] methyl ester ⇌ S-adenosyl-L-methionine + carboxyacetyl-[acyl-carrier protein] in the intracellular. S-adenosyl-L-methionine:malonyl-CoA O-methyltransferase (EC 2.1.1.197), encoded by KN400_2566. KEGG R09543.
- 2 H(+) + dethiobiotin(1-) + 2 S-adenosyl-L-methionine + 2 e(-) + a sulfur acceptor ⇌ biotin + 2 5'-deoxyadenosine + 2 L-methionine zwitterion in the intracellular. dethiobiotin:sulfur sulfurtransferase (EC 2.8.1.6), encoded by KN400_1606. KEGG R01078.
- 8-amino-7-oxononanoic acid zwitterion + S-adenosyl-L-methionine ⇌ 7,8-diaminononanoate cation + S-adenosyl-4-methylthio-2-oxobutanoate in the intracellular. S-Adenosyl-L-methionine:8-amino-7-oxononanoate aminotransferase (EC 2.6.1.62), encoded by KN400_1604. KEGG R03231.
- CO(2) + holo-[acyl-carrier protein] + 3-Ketoglutaryl-[acp] methyl ester ⇌ carboxyacetyl-[acyl-carrier protein] + Malonyl-[acp] methyl ester in the intracellular. malonyl-[acyl-carrier protein]-methyl-ester:malonyl-[acyl-carrier protein] C-acyltransferase (EC 2.3.1.179, 2.3.1.41), encoded by KN400_3107 or KN400_3117 or KN400_0434 or KN400_1627. KEGG R10115.